Phenylalanine metabolism in Clostridium saccharoperbutylacetonicum N1-4(HMT)
Subsystem of KBase model GCF_000340885.1, a genome-scale metabolic model of Clostridium saccharoperbutylacetonicum N1-4(HMT). It holds 3 reactions and 8 genes.
The model file names no subsystems; reactions are grouped by the subsystem or pathway that their identifiers have in BiGG, VMH, KEGG or MetaCyc, so a group may be only a fragment of its pathway.

reaction | equation | compartment | EC | gene rule | PMID
rxn01843_c0: 2-phenylacetamide amidohydrolase | H2O + H+ + 2-Phenylacetamide <-> NH3 + PACT | cytosol | 3.5.1.4 | CSPA_RS26635 | -
rxn00171_c0: acetaldehyde:NAD+ oxidoreductase (CoA-acetylating) | NAD + CoA + Acetaldehyde <-> NADH + Acetyl-CoA + H+ | cytosol | 1.2.1.10 | CSPA_RS10490 and CSPA_RS10510 and CSPA_RS18045 | -
rxn00493_c0: L-Phenylalanine:2-oxoglutarate aminotransferase | 2-Oxoglutarate + L-Phenylalanine <-> L-Glutamate + Phenylpyruvate | cytosol | 2.6.1.1, 2.6.1.5, 2.6.1.57 | CSPA_RS17090 or (CSPA_RS06950 and CSPA_RS16355 and CSPA_RS07510) | -

Genes: CSPA_RS26635, CSPA_RS10490, CSPA_RS10510, CSPA_RS18045, CSPA_RS17090, CSPA_RS06950, CSPA_RS16355, CSPA_RS07510